# Cardiolipin Biosynthesis CL(18:1(11Z)/18:1(11Z)/22:5(4Z,7Z,10Z,13Z,16Z)/22:5(4Z,7Z,10Z,13Z,16Z)) (SMP0070479, PW071495)

Organism: Mus musculus
Category: Metabolic

## Summary
Cardiolipin (CL) is an important component of the inner mitochondrial membrane where it constitutes about 20% of the total lipid composition. It is essential for the optimal function of numerous enzymes that are involved in mitochondrial energy metabolism (Wikipedia). Cardiolipin biosynthesis occurs mainly in the mitochondria, but there also exists an alternative synthesis route for CDP-diacylglycerol that takes place in the endoplasmic reticulum. This second route may supplement this pathway. All membrane-localized enzymes are coloured dark green in the image. First, dihydroxyacetone phosphate (or glycerone phosphate) from glycolysis is used by the cytosolic enzyme glycerol-3-phosphate dehydrogenase [NAD(+)] to synthesize sn-glycerol 3-phosphate. Second, the mitochondrial outer membrane enzyme glycerol-3-phosphate acyltransferase esterifies an acyl-group to the sn-1 position of sn-glycerol 3-phosphate to form 1-acyl-sn-glycerol 3-phosphate (lysophosphatidic acid or LPA). Third, the enzyme 1-acyl-sn-glycerol-3-phosphate acyltransferase converts LPA into phosphatidic acid (PA or 1,2-diacyl-sn-glycerol 3-phosphate) by esterifying an acyl-group to the sn-2 position of the glycerol backbone. PA is then transferred to the inner mitochondrial membrane to continue cardiolipin synthesis. Fourth, magnesium-dependent phosphatidate cytidylyltransferase catalyzes the conversion of PA into CDP-diacylglycerol. Fifth, CDP-diacylglycerol--glycerol-3-phosphate 3-phosphatidyltransferase synthesizes phosphatidylglycerophosphate (PGP). Sixth, phosphatidylglycerophosphatase and protein-tyrosine phosphatase dephosphorylates PGP to form phosphatidylglycerol (PG). Last, cardiolipin synthase catalyzes the synthesis of cardiolipin by transferring a phosphatidyl group from a second CDP-diacylglycerol to PG. It requires a divalent metal cation cofactor.

## Proteins
Glycerol-3-phosphate acyltransferase 1, mitochondrial (Gpam, Q61586); Phosphatidylglycerophosphatase and protein-tyrosine phosphatase 1 (Ptpmt1, Q66GT5); CDP-diacylglycerol--glycerol-3-phosphate 3-phosphatidyltransferase, mitochondrial (Pgs1, Q8BHF7); Phosphatidate cytidylyltransferase 2 (Cds2, Q99L43); 1-acyl-sn-glycerol-3-phosphate acyltransferase epsilon (Agpat5, Q9D1E8); Cardiolipin synthase (CMP-forming) (Crls1, Q80ZM8); Glycerol-3-phosphate dehydrogenase [NAD(+)], cytoplasmic (Gpd1, P13707)

## Metabolites
CDP-DG(18:1(11Z)/18:1(11Z)); CDP-DG(22:5(4Z,7Z,10Z,13Z,16Z)/22:5(4Z,7Z,10Z,13Z,16Z)); CL(18:1(11Z)/18:1(11Z)/22:5(4Z,7Z,10Z,13Z,16Z)/22:5(4Z,7Z,10Z,13Z,16Z)); Coenzyme A; Cytidine monophosphate; Cytidine triphosphate; Dihydroxyacetone phosphate; Glycerol 3-phosphate; Hydrogen Ion; LPA(18:1(11Z)/0:0); NAD; NADH; PA(18:1(11Z)/18:1(11Z)); PG(18:1(11Z)/18:1(11Z)); PGP(18:1(11Z)/18:1(11Z)); Phosphate; Pyrophosphate; Water; cis-Vaccenoyl-CoA

## Reactions
1. NADH + Dihydroxyacetone phosphate + Hydrogen Ion => NAD + Glycerol 3-phosphate; enzyme: Glycerol-3-phosphate dehydrogenase [NAD(+)], cytoplasmic (Gpd1)
2. Glycerol 3-phosphate + cis-Vaccenoyl-CoA => Coenzyme A + LPA(18:1(11Z)/0:0); enzyme: Glycerol-3-phosphate acyltransferase 1, mitochondrial (Gpam)
3. LPA(18:1(11Z)/0:0) + cis-Vaccenoyl-CoA => Coenzyme A + PA(18:1(11Z)/18:1(11Z)); enzyme: 1-acyl-sn-glycerol-3-phosphate acyltransferase epsilon (Agpat5)
4. Transport: PA(18:1(11Z)/18:1(11Z)) [Mitochondrial Outer Membrane] => PA(18:1(11Z)/18:1(11Z)) [Mitochondrial Inner Membrane]
5. Cytidine triphosphate + PA(18:1(11Z)/18:1(11Z)) => Pyrophosphate + CDP-DG(18:1(11Z)/18:1(11Z)); enzyme: Phosphatidate cytidylyltransferase 2 (Cds2); EC 2.7.7.41
6. CDP-DG(18:1(11Z)/18:1(11Z)) + Glycerol 3-phosphate => Cytidine monophosphate + PGP(18:1(11Z)/18:1(11Z)); enzyme: CDP-diacylglycerol--glycerol-3-phosphate 3-phosphatidyltransferase, mitochondrial (Pgs1); EC 2.7.8.5
7. Water + PGP(18:1(11Z)/18:1(11Z)) => Phosphate + PG(18:1(11Z)/18:1(11Z)); enzyme: Phosphatidylglycerophosphatase and protein-tyrosine phosphatase 1 (Ptpmt1)
8. CDP-DG(22:5(4Z,7Z,10Z,13Z,16Z)/22:5(4Z,7Z,10Z,13Z,16Z)) + PG(18:1(11Z)/18:1(11Z)) => Cytidine monophosphate + CL(18:1(11Z)/18:1(11Z)/22:5(4Z,7Z,10Z,13Z,16Z)/22:5(4Z,7Z,10Z,13Z,16Z)); enzyme: Cardiolipin synthase (CMP-forming) (Crls1)

## Linked pathways
Glycolysis via Dihydroxyacetone phosphate